C_reinhardtii_iCre1355_auto (ankueken/network_reduction_by_balanced_complexes): Reactions with no subsystem (part 2 of 2)
Organism: an organism or community that the file does not name
432 reactions.

135. DCDT
   CDP C9H12N3O11P2 + Reduced thioredoxin -> DCDP C9H12N3O10P2 + H2O + Oxidized thioredoxin  (cytosol)

136. ATDCD
   ATP C10H12N5O13P3 + DCDP C9H12N3O10P2 -> ADP C10H12N5O10P2 + DCTP C9H12N3O13P3  (cytosol)

137. TDSR
   H+ + NADPH + Oxidized thioredoxin -> NADP+ + Reduced thioredoxin  (cytosol)

138. DAOTO
   ADP C10H12N5O10P2 + Reduced thioredoxin -> DADP C10H12N5O9P2 + H2O + Oxidized thioredoxin  (cytosol)

139. NDPK
   ATP C10H12N5O13P3 + DADP C10H12N5O9P2 -> ADP C10H12N5O10P2 + DATP C10H12N5O12P3  (cytosol)

140. DGOTO
   GDP C10H12N5O11P2 + Reduced thioredoxin -> DGDP C10H12N5O10P2 + H2O + Oxidized thioredoxin  (cytosol)

141. ATDGD
   ATP C10H12N5O13P3 + DGDP C10H12N5O10P2 -> ADP C10H12N5O10P2 + DGTP C10H12N5O13P3  (cytosol)

142. DGTD
   DGTP C10H12N5O13P3 + H2O -> DGMP C10H12N5O7P + H+ + Diphosphate  (cytosol)

143. DMPH_f
   DGMP C10H12N5O7P + H2O -> Deoxyguanosine + Phosphate  (cytosol)

144. DGSNPT
   ATP C10H12N5O13P3 + Deoxyguanosine -> ADP C10H12N5O10P2 + DGMP C10H12N5O7P + H+  (cytosol)

145. ATDGM
   ATP C10H12N5O13P3 + DGMP C10H12N5O7P -> ADP C10H12N5O10P2 + DGDP C10H12N5O10P2  (cytosol)

146. DMPH_b
   Deoxyguanosine + Phosphate -> DGMP C10H12N5O7P + H2O  (cytosol)

147. DUDT
   Reduced thioredoxin + UDP C9H11N2O12P2 -> DUDP C9H11N2O11P2 + H2O + Oxidized thioredoxin  (cytosol)

148. ATDUD
   ATP C10H12N5O13P3 + DUDP C9H11N2O11P2 -> ADP C10H12N5O10P2 + DUTP C9H11N2O14P3  (cytosol)

149. DUTNH
   DUTP C9H11N2O14P3 + H2O -> DUMP C9H11N2O8P + H+ + Diphosphate  (cytosol)

150. MDUMT_f
   DUMP C9H11N2O8P + 5,10-Methylenetetrahydrofolate -> 7,8-Dihydrofolate + DTMP C10H13N2O8P  (cytosol)

151. DHFRi
   7,8-Dihydrofolate + H+ + NADPH -> NADP+ + 5,6,7,8-Tetrahydrofolate  (cytosol)

152. MDUMT_b
   7,8-Dihydrofolate + DTMP C10H13N2O8P -> DUMP C9H11N2O8P + 5,10-Methylenetetrahydrofolate  (cytosol)

153. DTMPK
   ATP C10H12N5O13P3 + DUMP C9H11N2O8P -> ADP C10H12N5O10P2 + DUDP C9H11N2O11P2  (cytosol)

154. MTHFOR_nadp_f
   H+ + 5,10-Methylenetetrahydrofolate + NADP+ -> 5,10-Methenyltetrahydrofolate + NADPH  (cytosol)

155. MTHFOR_nadp_b
   5,10-Methenyltetrahydrofolate + NADPH -> H+ + 5,10-Methylenetetrahydrofolate + NADP+  (cytosol)

156. ATDTM
   ATP C10H12N5O13P3 + DTMP C10H13N2O8P -> ADP C10H12N5O10P2 + DTDP C10H13N2O11P2  (cytosol)

157. ATDTD
   ATP C10H12N5O13P3 + DTDP C10H13N2O11P2 -> ADP C10H12N5O10P2 + DTTP C10H13N2O14P3  (cytosol)

158. DTNH
   DTTP C10H13N2O14P3 + H2O -> DTDP C10H13N2O11P2 + H+ + Phosphate  (cytosol)

159. TPH
   DTMP C10H13N2O8P + H2O -> Phosphate + Thymidine C10H14N2O5  (cytosol)

160. GLYTL
   ATP C10H12N5O13P3 + Glycine + TRNA(Gly) -> AMP C10H12N5O7P + Glycyl-tRNA(Gly) + H+ + Diphosphate  (cytosol)

161. GLYTAH
   Glycyl-tRNA(Gly) + H2O -> Glycine + TRNA(Gly)  (cytosol)

162. HISTL
   ATP C10H12N5O13P3 + L-Histidine + TRNA(His) -> AMP C10H12N5O7P + H+ + L-Histidyl-tRNA(His) + Diphosphate  (cytosol)

163. HISTAH
   H2O + L-Histidyl-tRNA(His) -> L-Histidine + TRNA(His)  (cytosol)

164. HAL
   Beta-Alanine + ATP C10H12N5O13P3 + L-Histidine -> ADP C10H12N5O10P2 + L-Carnosine + H+ + Phosphate  (cytosol)

165. LEUTL
   ATP C10H12N5O13P3 + L-Leucine + TRNA(Leu) -> AMP C10H12N5O7P + H+ + L-Leucyl-tRNA(Leu) + Diphosphate  (cytosol)

166. LEUTAH
   H2O + L-Leucyl-tRNA(Leu) -> L-Leucine + TRNA(Leu)  (cytosol)

167. LYSTL
   ATP C10H12N5O13P3 + L-Lysine + TRNA(Lys) -> AMP C10H12N5O7P + H+ + L-Lysine-tRNA (Lys) + Diphosphate  (cytosol)

168. LYSTAH
   H2O + L-Lysine-tRNA (Lys) -> L-Lysine + TRNA(Lys)  (cytosol)

169. PROTL
   ATP C10H12N5O13P3 + L-Proline + TRNA(Pro) -> AMP C10H12N5O7P + H+ + Diphosphate + L-Prolyl-tRNA(Pro)  (cytosol)

170. PROTAH
   H2O + L-Prolyl-tRNA(Pro) -> L-Proline + TRNA(Pro)  (cytosol)

171. THRTL
   ATP C10H12N5O13P3 + L-Threonine + TRNA(Thr) -> AMP C10H12N5O7P + H+ + Diphosphate + L-Threonyl-tRNA(Thr)  (cytosol)

172. THRTAH
   H2O + L-Threonyl-tRNA(Thr) -> L-Threonine + TRNA(Thr)  (cytosol)

173. TRPTL
   ATP C10H12N5O13P3 + TRNA(Trp) + L-Tryptophan -> AMP C10H12N5O7P + H+ + Diphosphate + L-Tryptophanyl-tRNA(Trp)  (cytosol)

174. TRPTAH
   H2O + L-Tryptophanyl-tRNA(Trp) -> TRNA(Trp) + L-Tryptophan  (cytosol)

175. VALTL
   ATP C10H12N5O13P3 + TRNA(Val) + L-Valine -> AMP C10H12N5O7P + H+ + Diphosphate + L-Valyl-tRNA(Val)  (cytosol)

176. VALTAH
   H2O + L-Valyl-tRNA(Val) -> TRNA(Val) + L-Valine  (cytosol)

177. IMDHT_3c2hmp_b
   3-Carboxy-2-hydroxy-4-methylpentanoate -> 2-Isopropylmaleate + H2O  (cytosol)

178. IMDHT_b
   2-Isopropylmaleate + H2O -> 3-Carboxy-3-hydroxy-4-methylpentanoate  (cytosol)

179. BCACT_b
   Acetyl-CoA + Butyrate (n-C4:0) -> Acetate + Butanoyl-CoA  (cytosol)

180. BCOR_f
   Butanoyl-CoA + NAD+ -> Crotonoyl-CoA + H+ + NADH  (cytosol)

181. BCOR_b
   Crotonoyl-CoA + H+ + NADH -> Butanoyl-CoA + NAD+  (cytosol)

182. HBCHL_b
   Crotonoyl-CoA + H2O -> (S)-3-Hydroxybutanoyl-CoA  (cytosol)

183. HBCHL_f
   (S)-3-Hydroxybutanoyl-CoA -> Crotonoyl-CoA + H2O  (cytosol)

184. HBCO
   (S)-3-Hydroxybutanoyl-CoA + NAD+ -> Acetoacetyl-CoA + H+ + NADH  (cytosol)

185. ORDC
   H+ + Ornithine -> CO2 + Putrescine  (cytosol)

186. G5DH
   L-Glutamate 5-phosphate + H+ + NADPH -> L-Glutamate 5-semialdehyde + NADP+ + Phosphate  (cytosol)

187. GSC_f
   L-Glutamate 5-semialdehyde -> 1-Pyrroline-5-carboxylate + H+ + H2O  (cytosol)

188. GSC_b
   1-Pyrroline-5-carboxylate + H+ + H2O -> L-Glutamate 5-semialdehyde  (cytosol)

189. GAL1PP
   Alpha-D-Galactose 1-phosphate + H2O -> D-Galactose + Phosphate  (cytosol)

190. GALTLOR
   2 Ferricytochrome c C42H52FeN8O6S2 + galtl -> L-Ascorbate + 2 Ferrocytochrome c C42H53FeN8O6S2 + 3 H+  (mitochondrion)

191. ASCBOR4_f
   2 L-Ascorbate + H+ + NAD+ -> 2 mdhascb + NADH  (mitochondrion)

192. MDHASCBL_f
   2 mdhascb -> L-Ascorbate + Dehydroascorbate + 2 H+  (mitochondrion)

193. ASCBOR2
   L-Ascorbate + 2 Ferricytochrome c C42H52FeN8O6S2 -> Dehydroascorbate + 2 Ferrocytochrome c C42H53FeN8O6S2 + 2 H+  (mitochondrion)

194. MDHASCBL_b
   L-Ascorbate + Dehydroascorbate + 2 H+ -> 2 mdhascb  (mitochondrion)

195. ASCBOR4_b
   2 mdhascb + NADH -> 2 L-Ascorbate + H+ + NAD+  (mitochondrion)

196. ASCBOR3
   L-Ascorbate + Hydrogen peroxide -> Dehydroascorbate + 2 H2O  (mitochondrion)

197. ATPM_NGAM
   ATP C10H12N5O13P3 + H2O -> ADP C10H12N5O10P2 + H+ + Phosphate  (cytosol)

198. GGPS
   Farnesyl diphosphate + Isopentenyl diphosphate -> Geranylgeranyl diphosphate C20H33O7P2 + H+ + Diphosphate  (chloroplast)

199. SPPS1
   Geranylgeranyl diphosphate C20H33O7P2 + 5 Isopentenyl diphosphate -> 5 Diphosphate + spp  (chloroplast)

200. HST
   H+ + Homogentisate C8H7O4 + spp -> CO2 + msbq + Diphosphate  (chloroplast)

201. MSBQMT
   S-Adenosyl-L-methionine + msbq -> S-Adenosyl-L-homocysteine + H+ + pqa  (chloroplast)

202. IDI
   Isopentenyl diphosphate -> Dimethylallyl diphosphate  (cytosol)

203. GPPS
   Dimethylallyl diphosphate + Isopentenyl diphosphate -> Geranyl diphosphate + Diphosphate  (cytosol)

204. FPPS
   Geranyl diphosphate + Isopentenyl diphosphate -> Farnesyl diphosphate + Diphosphate  (cytosol)

205. HBCOm
   (S)-3-Hydroxybutanoyl-CoA + NAD+ -> Acetoacetyl-CoA + H+ + NADH  (mitochondrion)

206. MDHCm
   L-Malate + NAD+ -> CO2 + NADH + Pyruvate  (mitochondrion)

207. PPATDm
   H+ + 2 Pyruvate -> alac_S + CO2  (mitochondrion)

208. DMORm
   alac_S + H+ + NADPH -> (R)-2,3-Dihydroxy-3-methylbutanoate + NADP+  (mitochondrion)

209. DMHL
   (R)-2,3-Dihydroxy-3-methylbutanoate -> 3-Methyl-2-oxobutanoate + H2O  (mitochondrion)

210. BCTA_val_m_f
   3-Methyl-2-oxobutanoate + L-Glutamate -> 2-Oxoglutarate + L-Valine  (mitochondrion)

211. BAOAT_f
   2-Oxoglutarate + Beta-Alanine -> L-Glutamate + Malonate semialdehyde  (mitochondrion)

212. TYRTAm_f
   3-(4-Hydroxyphenyl)pyruvate + L-Glutamate -> 2-Oxoglutarate + L-Tyrosine  (mitochondrion)

213. ASPATm_f
   2-Oxoglutarate + L-Aspartate -> L-Glutamate + Oxaloacetate  (mitochondrion)

214. LGGSOR_b
   L-Glutamate + 2 H+ + NADH -> L-Glutamate 5-semialdehyde + H2O + NAD+  (mitochondrion)

215. LGGSOR_f
   L-Glutamate 5-semialdehyde + H2O + NAD+ -> L-Glutamate + 2 H+ + NADH  (mitochondrion)

216. BAOAT_b
   L-Glutamate + Malonate semialdehyde -> 2-Oxoglutarate + Beta-Alanine  (mitochondrion)

217. ABAT_f
   4-Aminobutanoate + 2-Oxoglutarate -> L-Glutamate + Succinic semialdehyde  (mitochondrion)

218. ASPATm_b
   L-Glutamate + Oxaloacetate -> 2-Oxoglutarate + L-Aspartate  (mitochondrion)

219. AKGDHmi
   2-Oxoglutarate + H+ + Lipoamide C8H15NOS2 -> CO2 + S Succinyldihydrolipoamide C12H20NO4S2  (mitochondrion)

220. BCTA_val_m_b
   2-Oxoglutarate + L-Valine -> 3-Methyl-2-oxobutanoate + L-Glutamate  (mitochondrion)

221. ABAT_b
   L-Glutamate + Succinic semialdehyde -> 4-Aminobutanoate + 2-Oxoglutarate  (mitochondrion)

222. TYRTAm_b
   2-Oxoglutarate + L-Tyrosine -> 3-(4-Hydroxyphenyl)pyruvate + L-Glutamate  (mitochondrion)

223. ASPO2m
   L-Aspartate + O2 -> H+ + Hydrogen peroxide + Iminoaspartate  (mitochondrion)

224. SSNOm
   H2O + NAD+ + Succinic semialdehyde -> 2 H+ + NADH + Succinate  (mitochondrion)

225. SUCL_gdp_m_f
   CoA + GTP C10H12N5O14P3 + Succinate -> GDP C10H12N5O11P2 + Phosphate + Succinyl-CoA  (mitochondrion)

226. SUCL_gdp_m_b
   GDP C10H12N5O11P2 + Phosphate + Succinyl-CoA -> CoA + GTP C10H12N5O14P3 + Succinate  (mitochondrion)

227. SUCDH_q8_m_f
   Ubiquinone-8 + Succinate -> Fumarate + Ubiquinol-8  (mitochondrion)

228. SUCDH_q8_m_b
   Fumarate + Ubiquinol-8 -> Ubiquinone-8 + Succinate  (mitochondrion)

229. SUCDHm
   FAD + Succinate -> FADH2 + Fumarate  (mitochondrion)

230. MMSD
   CoA + Malonate semialdehyde + NAD+ -> Acetyl-CoA + CO2 + NADH  (mitochondrion)

231. ACCOACm_f
   Acetyl-CoA + Carboxybiotin-carboxyl-carrier protein + H+ -> Holo-[carboxylase] + Malonyl CoA C24H33N7O19P3S  (mitochondrion)

232. BTNCm
   ATP C10H12N5O13P3 + Holo-[carboxylase] + Bicarbonate -> ADP C10H12N5O10P2 + Carboxybiotin-carboxyl-carrier protein + H+ + Phosphate  (mitochondrion)

233. ACCOACm_b
   Holo-[carboxylase] + Malonyl CoA C24H33N7O19P3S -> Acetyl-CoA + Carboxybiotin-carboxyl-carrier protein + H+  (mitochondrion)

234. MERCPPYRST_b
   Pyruvate + Thiosulfate -> hso3 + Mercaptopyruvate  (mitochondrion)

235. MERCPPYRST_f
   hso3 + Mercaptopyruvate -> Pyruvate + Thiosulfate  (mitochondrion)

236. LLDHm_b
   H+ + NADH + Pyruvate -> L-Lactate + NAD+  (mitochondrion)

237. LLDHm_f
   L-Lactate + NAD+ -> H+ + NADH + Pyruvate  (mitochondrion)

238. GAPDH_nadp
   3-Phospho-D-glyceroyl phosphate + H+ + NADPH -> Glyceraldehyde 3-phosphate + NADP+ + Phosphate  (cytosol)

239. LNLCCOAL
   ATP C10H12N5O13P3 + CoA + Linoleic acid (all cis C18:2) n-6 -> AMP C10H12N5O7P + Linoleic coenzyme A + Diphosphate  (cytosol)

240. LNLNCACOAL
   ATP C10H12N5O13P3 + CoA + Alpha-Linolenic acid, C18:3, n-3 -> AMP C10H12N5O7P + Alpha-Linolenoyl-CoA + Diphosphate  (cytosol)

241. LNLNCGCOAL
   ATP C10H12N5O13P3 + CoA + Gamma-linolenic acid -> AMP C10H12N5O7P + Gamma-linolenoyl-CoA + Diphosphate  (cytosol)

242. AM6PT
   ATP C10H12N5O13P3 + D-Mannose -> ADP C10H12N5O10P2 + H+ + D-Mannose 6-phosphate  (cytosol)

243. MPPM_f
   D-Mannose 6-phosphate -> D-Mannose 1-phosphate  (cytosol)

244. GAMPG
   GTP C10H12N5O14P3 + H+ + D-Mannose 1-phosphate -> GDP-D-mannose + Diphosphate  (cytosol)

245. GDPMANNE1_f
   GDP-D-mannose -> GDP-L-galactose  (cytosol)

246. GDPMANNE1_b
   GDP-L-galactose -> GDP-D-mannose  (cytosol)

247. GDPMANNE2_f
   GDP-D-mannose -> gdpgul  (cytosol)

248. GDPMANNE3_f
   gdpgul -> GDP-L-galactose  (cytosol)

249. GDPMANNE3_b
   GDP-L-galactose -> gdpgul  (cytosol)

250. GDPMANNE2_b
   gdpgul -> GDP-D-mannose  (cytosol)

251. MPPM_b
   D-Mannose 1-phosphate -> D-Mannose 6-phosphate  (cytosol)

252. GDR_nadp
   Oxidized glutathione + H+ + NADPH -> 2 Reduced glutathione + NADP+  (cytosol)

253. GGGAP
   Reduced glutathione + H2O -> cys_gly + L-Glutamate  (cytosol)

254. CGDP
   cys_gly + H+ + H2O -> L-Cysteine + Glycine  (cytosol)

255. FACOAL181
   ATP C10H12N5O13P3 + CoA + Octadecenoate (18:1(9Z)) -> AMP C10H12N5O7P + (9Z)-octadecenoyl-coa + Diphosphate  (cytosol)

256. G3PD3
   Dihydroxyacetone phosphate + FADH2 -> FAD + Glycerol 3-phosphate  (cytosol)

257. DHLDH
   Dihydrolipolprotein H2S2X + NAD+ -> H+ + Lipoylprotein S2X + NADH  (mitochondrion)

258. ACP
   3-Phospho-D-glyceroyl phosphate + H2O -> 3-Phospho-D-glycerate + H+ + Phosphate  (cytosol)

259. GAPDHi
   3-Phospho-D-glyceroyl phosphate + H+ + NADH -> Glyceraldehyde 3-phosphate + NAD+ + Phosphate  (cytosol)

260. GLUKB
   ATP C10H12N5O13P3 + glc_B -> ADP C10H12N5O10P2 + Beta D glucose 6 phosphate C6H11O9P + H+  (cytosol)

261. PGIB_f
   Beta D glucose 6 phosphate C6H11O9P -> Beta-D-Fructose 6-phosphate  (cytosol)

262. PGIB_b
   Beta-D-Fructose 6-phosphate -> Beta D glucose 6 phosphate C6H11O9P  (cytosol)

263. ATPCS
   ATP C10H12N5O13P3 + Citrate + CoA -> Acetyl-CoA + ADP C10H12N5O10P2 + Oxaloacetate + Phosphate  (cytosol)

264. HDAO10x
   Glycolate C2H3O3 + O2 -> Glyoxylate + Hydrogen peroxide  (peroxisome)

265. MALSx
   Acetyl-CoA + Glyoxylate + H2O -> CoA + H+ + L-Malate  (peroxisome)

266. MDHx_b
   L-Malate + NAD+ -> H+ + NADH + Oxaloacetate  (peroxisome)

267. CSx
   Acetyl-CoA + H2O + Oxaloacetate -> Citrate + CoA + H+  (peroxisome)

268. MDHx_f
   H+ + NADH + Oxaloacetate -> L-Malate + NAD+  (peroxisome)

269. ITKPH
   H2O + 1D myo Inositol 1 3 4 5 tetrakisphosphate C6H8O18P4 -> 1D-myo-Inositol 1,3,4-trisphosphate + Phosphate  (cytosol)

270. MIOOR
   Myo-Inositol + O2 -> D-Glucuronate + H+ + H2O  (cytosol)

271. GLCURK
   ATP C10H12N5O13P3 + D-Glucuronate -> ADP C10H12N5O10P2 + D-Glucuronate 1-phosphate  (cytosol)

272. GLCUR1PUT
   D-Glucuronate 1-phosphate + UTP C9H11N2O15P3 -> Diphosphate + UDP-D-glucuronate  (cytosol)

273. UDPGLCURH
   H2O + UDP-D-glucuronate -> D-Glucuronate + H+ + UDP C9H11N2O12P2  (cytosol)

274. ATUD
   ATP C10H12N5O13P3 + UDP C9H11N2O12P2 -> ADP C10H12N5O10P2 + UTP C9H11N2O15P3  (cytosol)

275. UTAL
   ATP C10H12N5O13P3 + Ammonium + UTP C9H11N2O15P3 -> ADP C10H12N5O10P2 + CTP C9H12N3O14P3 + 2 H+ + Phosphate  (cytosol)

276. UTPH
   H2O + UTP C9H11N2O15P3 -> H+ + Phosphate + UDP C9H11N2O12P2  (cytosol)

277. UPH
   H2O + UDP C9H11N2O12P2 -> H+ + Phosphate + UMP C9H11N2O9P  (cytosol)

278. UTPPH
   H2O + UTP C9H11N2O15P3 -> H+ + Diphosphate + UMP C9H11N2O9P  (cytosol)

279. UG1PUT
   D-Glucose 1-phosphate + H+ + UTP C9H11N2O15P3 -> Diphosphate + UDPglucose  (cytosol)

280. CALLOSES
   H2O + 2 UDPglucose -> callose + 2 H+ + 2 UDP C9H11N2O12P2  (cytosol)

281. UG4E_f
   UDPglucose -> UDPgalactose  (cytosol)

282. UG4E_b
   UDPgalactose -> UDPglucose  (cytosol)

283. UGDH
   H2O + 2 NAD+ + UDPglucose -> 3 H+ + 2 NADH + UDP-D-glucuronate  (cytosol)

284. UGDC
   H+ + UDP-D-glucuronate -> CO2 + UDP-D-xylose  (cytosol)

285. PAIL4PT18111Z160
   ATP C10H12N5O13P3 + 1-Phosphatidyl-D-myo-inositol (1-(11Z)-octadecenoyl,2-hexadecanoyl, 18:1(11Z)/16:0) -> ADP C10H12N5O10P2 + H+ + pail4P18111Z160  (cytosol)

286. PAIL45PT18111Z160
   ATP C10H12N5O13P3 + pail4P18111Z160 -> ADP C10H12N5O10P2 + H+ + pail45P18111Z160  (cytosol)

287. PAIL45PH18111Z160
   H2O + pail45P18111Z160 -> pail4P18111Z160 + Phosphate  (cytosol)

288. PAIL45ITPH18111Z160
   H2O + pail45P18111Z160 -> 1,2-Diacyl-sn-glycerol (1-(11Z)-octadecenoyl,2-hexadecanoyl, 18:1(11Z)/16:0) + 2 H+ + 1D myo Inositol 1 4 5 trisphosphate C6H9O15P3  (cytosol)

289. MITP
   H2O + 1D myo Inositol 1 4 5 trisphosphate C6H9O15P3 -> 1D-myo-Inositol 1,4-bisphosphate + Phosphate  (cytosol)

290. MIBP
   H2O + 1D-myo-Inositol 1,4-bisphosphate -> 1D-myo-Inositol 4-phosphate + Phosphate  (cytosol)

291. PAIL4PT1819Z160
   ATP C10H12N5O13P3 + 1-Phosphatidyl-D-myo-inositol (1-(9Z)-octadecenoyl,2-hexadecanoyl, 18:1(9Z)/16:0) -> ADP C10H12N5O10P2 + H+ + pail4P1819Z160  (cytosol)

292. PAIL45PT1819Z160
   ATP C10H12N5O13P3 + pail4P1819Z160 -> ADP C10H12N5O10P2 + H+ + pail45P1819Z160  (cytosol)

293. PAIL45PH1819Z160
   H2O + pail45P1819Z160 -> pail4P1819Z160 + Phosphate  (cytosol)

294. PAIL45ITPH1819Z160
   H2O + pail45P1819Z160 -> 1,2-Diacyl-sn-glycerol (1-(9Z)-octadecenoyl,2-hexadecanoyl, 18:1(9Z)/16:0) + 2 H+ + 1D myo Inositol 1 4 5 trisphosphate C6H9O15P3  (cytosol)

295. DHPR
   2,3-Dihydrodipicolinate + H+ + NADPH -> NADP+ + 2,3,4,5-Tetrahydrodipicolinate  (cytosol)

296. ACRSP
   2h3kmtp + H2O -> 12dmpo + Phosphate  (cytosol)

297. M5TAP
   5-Methylthioadenosine + Phosphate -> 5-Methylthio-5-deoxy-D-ribose 1-phosphate + Adenine  (cytosol)

298. M5TRPI+M5TRPH_f
   5-Methylthio-5-deoxy-D-ribose 1-phosphate -> 2,3-diketo-5-methylthio-1-phosphopentane + H2O  (cytosol)

299. M5TRK
   5-Methylthio-D-ribose + ATP C10H12N5O13P3 -> 5-Methylthio-5-deoxy-D-ribose 1-phosphate + ADP C10H12N5O10P2 + H+  (cytosol)

300. AN2PT
   ATP C10H12N5O13P3 + NAD+ -> ADP C10H12N5O10P2 + H+ + NADP+  (cytosol)

301. N2PH
   NAD+ + Phosphate -> H2O + NADP+  (cytosol)

302. NADHOR_2m
   H+ + NADH + Ubiquinone-8 -> NAD+ + Ubiquinol-8  (mitochondrion)

303. IDP
   H2O + Diphosphate -> 2 Phosphate  (cytosol)

304. PPDH
   H+ + Prephenate -> CO2 + H2O + Phenylpyruvate  (cytosol)

305. PPOR
   NAD+ + Prephenate -> 3-(4-Hydroxyphenyl)pyruvate + CO2 + NADH  (chloroplast)

306. AROATh
   L-Glutamate + Prephenate -> 2-Oxoglutarate + aro_L + H+  (chloroplast)

307. AROORh
   aro_L + H+ + NADP+ -> CO2 + NADPH + L-Tyrosine  (chloroplast)

308. AROHLh
   aro_L + 2 H+ -> CO2 + H2O + L-Phenylalanine  (chloroplast)

309. AROAT2h
   L-Aspartate + Prephenate -> aro_L + H+ + Oxaloacetate  (chloroplast)

310. ARDC
   L-Arginine + H+ -> Agmatine + CO2  (mitochondrion)

311. CPPPGOR
   2 S-Adenosyl-L-methionine + Coproporphyrinogen III -> 2 CO2 + 2 5'-Deoxyadenosine + 2 L-Methionine + Protoporphyrinogen IX  (chloroplast)

312. HOXGh
   3 H+ + 3 NADPH + 3 O2 + Protoheme C34H30FeN4O4 -> Biliverdin cytosol + Carbon monoxide + Fe2+ + 3 H2O + 3 NADP+  (chloroplast)

313. PCBOR
   Biliverdin cytosol + 2 Reduced ferredoxin -> 2 Oxidized ferredoxin + pcb  (chloroplast)

314. PPACOAL
   ATP C10H12N5O13P3 + CoA + Propionate (n-C3:0) -> AMP C10H12N5O7P + Propanoyl-CoA + Diphosphate  (cytosol)

315. AAL_fum
   N6-(1,2-Dicarboxyethyl)-AMP -> AMP C10H12N5O7P + Fumarate  (cytosol)

316. ADEC
   ATP C10H12N5O13P3 -> CAMP C10H11N5O6P + Diphosphate  (cytosol)

317. APN
   CAMP C10H11N5O6P + H2O -> AMP C10H12N5O7P + H+  (cytosol)

318. ADNKm
   Adenosine + ATP C10H12N5O13P3 -> ADP C10H12N5O10P2 + AMP C10H12N5O7P + H+  (mitochondrion)

319. ADPA
   ADP C10H12N5O10P2 + H2O -> AMP C10H12N5O7P + H+ + Phosphate  (cytosol)

320. AMP5N
   AMP C10H12N5O7P + H2O -> Adenosine + Phosphate  (cytosol)

321. ADNDA
   Adenosine + H+ + H2O -> Inosine + Ammonium  (cytosol)

322. ADNK
   Adenosine + ATP C10H12N5O13P3 -> ADP C10H12N5O10P2 + AMP C10H12N5O7P + H+  (cytosol)

323. ADRH
   Adenosine + H2O -> Adenine + D-Ribose  (cytosol)

324. ADSH_b
   Adenosine + L-Homocysteine -> S-Adenosyl-L-homocysteine + H2O  (cytosol)

325. ADSH_f
   S-Adenosyl-L-homocysteine + H2O -> Adenosine + L-Homocysteine  (cytosol)

326. AMPD
   AMP C10H12N5O7P + H+ + H2O -> IMP C10H11N4O8P + Ammonium  (cytosol)

327. ATAM
   AMP C10H12N5O7P + ATP C10H12N5O13P3 -> 2 ADP C10H12N5O10P2  (cytosol)

328. ATAMm
   AMP C10H12N5O7P + ATP C10H12N5O13P3 -> 2 ADP C10H12N5O10P2  (mitochondrion)

329. ATGD
   ATP C10H12N5O13P3 + GDP C10H12N5O11P2 -> ADP C10H12N5O10P2 + GTP C10H12N5O14P3  (cytosol)

330. ATPPH
   ATP C10H12N5O13P3 + H2O -> ADP C10H12N5O10P2 + H+ + Phosphate  (cytosol)

331. GDPA
   GDP C10H12N5O11P2 + H2O -> GMP C10H12N5O8P + H+ + Phosphate  (cytosol)

332. GTPA
   GTP C10H12N5O14P3 + H2O -> GDP C10H12N5O11P2 + H+ + Phosphate  (cytosol)

333. GTPOP
   GDP C10H12N5O11P2 + H+ + Phosphoenolpyruvate -> GTP C10H12N5O14P3 + Pyruvate  (cytosol)

334. NDPKm
   ATP C10H12N5O13P3 + DADP C10H12N5O9P2 -> ADP C10H12N5O10P2 + DATP C10H12N5O12P3  (mitochondrion)

335. NTDP
   GTP C10H12N5O14P3 + H2O -> GMP C10H12N5O8P + H+ + Diphosphate  (cytosol)

336. R5PDP
   ATP C10H12N5O13P3 + Alpha-D-Ribose 5-phosphate -> AMP C10H12N5O7P + H+ + 5-Phospho-alpha-D-ribose 1-diphosphate  (cytosol)

337. RSPN
   Guanosine + H2O -> Guanine + D-Ribose  (cytosol)

338. SUAT
   ATP C10H12N5O13P3 + H+ + Sulfate -> Adenosine 5'-phosphosulfate + Diphosphate  (cytosol)

339. AASP
   Adenosine 5'-phosphosulfate + ATP C10H12N5O13P3 -> ADP C10H12N5O10P2 + H+ + 3'-Phosphoadenylyl sulfate  (cytosol)

340. URO2
   NADH + O2 + Urate C5H4N4O3 -> 5-Hydroxyisourate + H2O + NAD+  (mitochondrion)

341. HIUH+ATS
   5-Hydroxyisourate + H2O -> Allantoin + CO2 + H+  (mitochondrion) Closed in the default model.

342. ATDCDm
   ATP C10H12N5O13P3 + DCDP C9H12N3O10P2 -> ADP C10H12N5O10P2 + DCTP C9H12N3O13P3  (mitochondrion)

343. ATDTDm
   ATP C10H12N5O13P3 + DTDP C10H13N2O11P2 -> ADP C10H12N5O10P2 + DTTP C10H13N2O14P3  (mitochondrion)

344. ATUDm
   ATP C10H12N5O13P3 + UDP C9H11N2O12P2 -> ADP C10H12N5O10P2 + UTP C9H11N2O15P3  (mitochondrion)

345. ALCDH_nadp_i
   Acetaldehyde + H+ + NADPH -> Ethanol + NADP+  (cytosol)

346. ALCDHi
   Acetaldehyde + H+ + NADH -> Ethanol + NAD+  (cytosol)

347. ALCDHmi
   Acetaldehyde + H+ + NADH -> Ethanol + NAD+  (mitochondrion)

348. ALDDH
   Acetaldehyde + H2O + NAD+ -> Acetate + 2 H+ + NADH  (cytosol)

349. ALDDHm
   Acetaldehyde + H2O + NAD+ -> Acetate + 2 H+ + NADH  (mitochondrion)

350. THP
   H2O + Alpha,alpha'-Trehalose 6-phosphate -> Phosphate + Trehalose  (cytosol)

351. ICDHm
   Isocitrate + NAD+ -> 2-Oxoglutarate + CO2 + NADH  (mitochondrion)

352. SPPS2
   Geranyl diphosphate + 7 Isopentenyl diphosphate -> 7 Diphosphate + spp  (chloroplast)

353. ALPH
   Allophanate C2H3N2O3 + 3 H+ + H2O -> 2 CO2 + 2 Ammonium  (cytosol)

354. DHAD
   (R)-2,3-Dihydroxy-3-methylpentanoate -> (S)-3-Methyl-2-oxopentanoate + H2O  (cytosol)

355. DHAD_3mob
   (R)-2,3-Dihydroxy-3-methylbutanoate -> 3-Methyl-2-oxobutanoate + H2O  (cytosol)

356. IVCDH
   FAD + Isovaleryl-CoA -> 3-Methylbut-2-enoyl-CoA + FADH2  (mitochondrion)

357. MCDH
   FAD + Isobutyryl-CoA -> 2-Methylprop-2-enoyl-CoA + FADH2  (mitochondrion)

358. ECH_3hibutcoa
   2-Methylprop-2-enoyl-CoA + H2O -> (S)-3-Hydroxyisobutyryl-CoA  (mitochondrion)

359. MCDH_2mb2coa
   2-Methylbutanoyl-CoA + FAD -> Trans-2-Methylbut-2-enoyl-CoA + FADH2  (mitochondrion)

360. ECH_3hmbcoa
   Trans-2-Methylbut-2-enoyl-CoA + H2O -> (S)-3-Hydroxy-2-methylbutyryl-CoA  (mitochondrion)

361. HMNOS_f
   (S)-3-Hydroxy-2-methylbutyryl-CoA + NAD+ -> 2-Methyl-3-acetoacetyl-CoA + H+ + NADH  (mitochondrion)

362. ACCAT
   2-Methyl-3-acetoacetyl-CoA + CoA -> Acetyl-CoA + Propanoyl-CoA  (mitochondrion)

363. HMNOS_b
   2-Methyl-3-acetoacetyl-CoA + H+ + NADH -> (S)-3-Hydroxy-2-methylbutyryl-CoA + NAD+  (mitochondrion)

364. PYAMPP
   H2O + Pyridoxamine 5'-phosphate -> Phosphate + Pyridoxamine  (cytosol)

365. APPRT_b
   AMP C10H12N5O7P + Diphosphate -> Adenine + 5-Phospho-alpha-D-ribose 1-diphosphate  (cytosol)

366. GBDP_b
   GDP C10H12N5O11P2 + Diphosphate -> H2O + Guanosine 3',5'-bis(diphosphate)  (cytosol)

367. GBDP_f
   H2O + Guanosine 3',5'-bis(diphosphate) -> GDP C10H12N5O11P2 + Diphosphate  (cytosol)

368. AGAT
   L-Alanine + Glyoxylate -> Glycine + Pyruvate  (mitochondrion)

369. GHMT_f
   Glycine + H2O + 5,10-Methylenetetrahydrofolate -> L-Serine + 5,6,7,8-Tetrahydrofolate  (mitochondrion)

370. GHMT_b
   L-Serine + 5,6,7,8-Tetrahydrofolate -> Glycine + H2O + 5,10-Methylenetetrahydrofolate  (mitochondrion)

371. TTS
   L-Cysteine + Glycine + NAD+ -> adpemtc + L-Alanine + 3 H2O + Nicotinamide  (mitochondrion)

372. ADPEMTCH
   adpemtc + H2O -> AMP C10H12N5O7P + cmtep + 2 H+  (mitochondrion)

373. GLYS
   CO2 + 5,10-Methylenetetrahydrofolate + NADH + Ammonium -> Glycine + NAD+ + 5,6,7,8-Tetrahydrofolate  (mitochondrion)

374. PROOR_f
   L-Proline + Ubiquinone-8 -> 1-Pyrroline-5-carboxylate + H+ + Ubiquinol-8  (mitochondrion)

375. PCOR
   1-Pyrroline-5-carboxylate + 2 H2O + NAD+ -> L-Glutamate + H+ + NADH  (mitochondrion)

376. PROOR_b
   1-Pyrroline-5-carboxylate + H+ + Ubiquinol-8 -> L-Proline + Ubiquinone-8  (mitochondrion)

377. 44MZYMOR_f
   4 4 dimethylcholesta 8 14 24 trienol C29H46O + H+ + NADPH -> 4 4 dimethylzymosterol C29H48O + NADP+  (cytosol)

378. 44MZYMOR_b
   4 4 dimethylzymosterol C29H48O + NADP+ -> 4 4 dimethylcholesta 8 14 24 trienol C29H46O + H+ + NADPH  (cytosol)

379. HBNOm_f
   (R)-3-Hydroxybutanoate + NAD+ -> Acetoacetate + H+ + NADH  (mitochondrion)

380. HBNOm_b
   Acetoacetate + H+ + NADH -> (R)-3-Hydroxybutanoate + NAD+  (mitochondrion)

381. CY_focytc_h_f
   Ferricytochrome c C42H52FeN8O6S2 -> Ferrocytochrome c C42H53FeN8O6S2  (chloroplast)

382. CY_focytc_h_b
   Ferrocytochrome c C42H53FeN8O6S2 -> Ferricytochrome c C42H52FeN8O6S2  (chloroplast)

383. CY_focytb5_c_f
   Ferricytochrome b5 -> Ferrocytochrome b5  (cytosol)

384. CY_focytb5_c_b
   Ferrocytochrome b5 -> Ferricytochrome b5  (cytosol)

385. ACACT1_f
   Acetoacetyl-CoA + CoA -> 2 Acetyl-CoA  (peroxisome)

386. ACACT1_b
   2 Acetyl-CoA -> Acetoacetyl-CoA + CoA  (peroxisome)

387. ACACT4_b
   Acetyl-CoA + Octanoyl-CoA (n-C8:0CoA) -> 3-Oxodecanoyl-CoA + CoA  (peroxisome)

388. ACACT4_f
   3-Oxodecanoyl-CoA + CoA -> Acetyl-CoA + Octanoyl-CoA (n-C8:0CoA)  (peroxisome)

389. ACACT5_b
   Acetyl-CoA + Decanoyl-CoA (n-C10:0CoA) -> 3-Oxododecanoyl-CoA + CoA  (peroxisome)

390. ACACT5_f
   3-Oxododecanoyl-CoA + CoA -> Acetyl-CoA + Decanoyl-CoA (n-C10:0CoA)  (peroxisome)

391. ACACT6_b
   Acetyl-CoA + Dodecanoyl-CoA (n-C12:0CoA) -> 3-Oxotetradecanoyl-CoA + CoA  (peroxisome)

392. ACACT6_f
   3-Oxotetradecanoyl-CoA + CoA -> Acetyl-CoA + Dodecanoyl-CoA (n-C12:0CoA)  (peroxisome)

393. ACACT7_b
   Acetyl-CoA + Tetradecanoyl-CoA (n-C14:0CoA) -> 3-Oxohexadecanoyl-CoA + CoA  (peroxisome)

394. ACACT7_f
   3-Oxohexadecanoyl-CoA + CoA -> Acetyl-CoA + Tetradecanoyl-CoA (n-C14:0CoA)  (peroxisome)

395. DAGK181
   1,2-Diacyl-sn-glycerol (1,2-di-(11Z)-octadecenoyl, 18:1(11Z)/18:1(11Z)) + ATP C10H12N5O13P3 -> ADP C10H12N5O10P2 + H+ + 1-(11Z)-octadecenoyl,2-(11Z)-octadecenoyl-sn-glycerol 3-phosphate  (cytosol)

396. PAPA181
   H2O + 1-(11Z)-octadecenoyl,2-(11Z)-octadecenoyl-sn-glycerol 3-phosphate -> 1,2-Diacyl-sn-glycerol (1,2-di-(11Z)-octadecenoyl, 18:1(11Z)/18:1(11Z)) + Phosphate  (cytosol)

397. PDHe3mr_f
   Dihydrolipoamide C8H17NOS2 + NAD+ -> H+ + Lipoamide C8H15NOS2 + NADH  (mitochondrion)

398. PDHe3mr_b
   H+ + Lipoamide C8H15NOS2 + NADH -> Dihydrolipoamide C8H17NOS2 + NAD+  (mitochondrion)

399. GLYCLTD
   Glyoxylate + H+ + NADH -> Glycolate C2H3O3 + NAD+  (cytosol)

400. DAPEP_f
   LL-2,6-Diaminoheptanedioate -> 26dap_M  (cytosol)

401. DAPEP_b
   26dap_M -> LL-2,6-Diaminoheptanedioate  (cytosol)

402. ANNA_f
   ATP C10H12N5O13P3 + H+ + Nicotinate D-ribonucleotide -> Deamino-NAD+ + Diphosphate  (cytosol)

403. ANNA_b
   Deamino-NAD+ + Diphosphate -> ATP C10H12N5O13P3 + H+ + Nicotinate D-ribonucleotide  (cytosol)

404. NRPH_f
   H2O + Nicotinate D-ribonucleotide -> Nicotinate D-ribonucleoside + Phosphate  (cytosol)

405. NRS
   ATP C10H12N5O13P3 + Nicotinate D-ribonucleoside -> ADP C10H12N5O10P2 + H+ + Nicotinate D-ribonucleotide  (cytosol)

406. NRPH_b
   Nicotinate D-ribonucleoside + Phosphate -> H2O + Nicotinate D-ribonucleotide  (cytosol)

407. DAMPH_f
   DAMP C10H12N5O6P + H2O -> Deoxyadenosine + Phosphate  (cytosol)

408. DAD2PT
   ATP C10H12N5O13P3 + Deoxyadenosine -> ADP C10H12N5O10P2 + DAMP C10H12N5O6P + H+  (cytosol)

409. DAMPH_b
   Deoxyadenosine + Phosphate -> DAMP C10H12N5O6P + H2O  (cytosol)

410. URDGLYCAH_f
   2 H+ + H2O + (-)-Ureidoglycolate -> CO2 + Glyoxylate + 2 Ammonium  (cytosol)

411. URDGLYCAH_b
   CO2 + Glyoxylate + 2 Ammonium -> 2 H+ + H2O + (-)-Ureidoglycolate  (cytosol)

412. DCYTPT
   ATP C10H12N5O13P3 + Deoxycytidine -> ADP C10H12N5O10P2 + DCMP C9H12N3O7P + H+  (cytosol)

413. DCMP
   DCMP C9H12N3O7P + H2O -> Deoxycytidine + Phosphate  (cytosol)

414. ATCM
   ATP C10H12N5O13P3 + CMP C9H12N3O8P -> ADP C10H12N5O10P2 + CDP C9H12N3O11P2  (cytosol)

415. ATCY
   ATP C10H12N5O13P3 + Cytidine -> ADP C10H12N5O10P2 + CMP C9H12N3O8P + H+  (cytosol)

416. CMP
   CMP C9H12N3O8P + H2O -> Cytidine + Phosphate  (cytosol)

417. CDDA
   Cytidine + H+ + H2O -> Ammonium + Uridine  (cytosol)

418. CYRH
   Cytidine + H2O -> Cytosine + D-Ribose  (cytosol)

419. CSDA
   Cytosine + H+ + H2O -> Ammonium + Uracil  (cytosol)

420. GTCY
   Cytidine + GTP C10H12N5O14P3 -> CMP C9H12N3O8P + GDP C10H12N5O11P2 + H+  (cytosol)

421. LALDD2_f
   D-Lactaldehyde + NAD+ -> H+ + Methylglyoxal + NADH  (cytosol)

422. LALDD2_b
   H+ + Methylglyoxal + NADH -> D-Lactaldehyde + NAD+  (cytosol)

423. ARPT
   ATP C10H12N5O13P3 + Riboflavin C17H20N4O6 -> ADP C10H12N5O10P2 + FMN C17H19N4O9P + H+  (cytosol)

424. R5PPH
   FMN C17H19N4O9P + H2O -> Phosphate + Riboflavin C17H20N4O6  (cytosol)

425. SPHINGSAT
   Palmitoyl-CoA (n-C16:0CoA) + Sphingosine cytosol -> cer + CoA + H+  (cytosol)

426. CERAH
   cer + H2O -> Hexadecanoate (n-C16:0) + Sphingosine cytosol  (cytosol)

427. SPHGNAT
   Palmitoyl-CoA (n-C16:0CoA) + Sphinganine C18H40NO2 -> CoA + dhcer + H+  (cytosol)

428. DHCERAH
   dhcer + H2O -> Hexadecanoate (n-C16:0) + Sphinganine C18H40NO2  (cytosol)

429. TSULc_f
   hso3 + Sulfur -> Thiosulfate  (cytosol)

430. TSULc_b
   Thiosulfate -> hso3 + Sulfur  (cytosol)

431. MGC_f
   Hydroxymethylglutaryl CoA C27H39N7O20P3S -> 3-Methylglutaconyl-CoA + H2O  (mitochondrion)

432. MGC_b
   3-Methylglutaconyl-CoA + H2O -> Hydroxymethylglutaryl CoA C27H39N7O20P3S  (mitochondrion)